Pathway: Biosynthesis of secondary metabolites - Streptobacillus moniliformis
KEGG pathway smf01110
Organism: Streptobacillus moniliformis (Prokaryotes > Bacteria > Fusobacteriota > Streptobacillus)
Projected from a reference pathway through KEGG orthologs, so not all of it need apply to this organism.
Only part of this genome's gene assignments is listed here.
Class: Pathway map

[C10-C20 isoprenoid biosynthesis, bacteria (module M00364, complete in this genome)]
1) Dimethylallyl diphosphate + Isopentenyl diphosphate <=> Geranyl diphosphate. Dimethylallyl diphosphate + Isopentenyl diphosphate <=> Diphosphate + Geranyl diphosphate (R01658, EC 2.5.1.1). Catalysed by geranylgeranyl diphosphate synthase, type II: Smon_0620.
2) Geranyl diphosphate + Isopentenyl diphosphate <=> trans,trans-Farnesyl diphosphate. Geranyl diphosphate + Isopentenyl diphosphate <=> Diphosphate + trans,trans-Farnesyl diphosphate (R02003, EC 2.5.1.10). Catalysed by geranylgeranyl diphosphate synthase, type II: Smon_0620.
3) trans,trans-Farnesyl diphosphate + Isopentenyl diphosphate <=> Geranylgeranyl diphosphate. trans,trans-Farnesyl diphosphate + Isopentenyl diphosphate <=> Diphosphate + Geranylgeranyl diphosphate (R02061, EC 2.5.1.29). Catalysed by geranylgeranyl diphosphate synthase, type II: Smon_0620.

[Lysine biosynthesis, DAP aminotransferase pathway, aspartate => lysine (module M00527, partly present)]
1) L-Aspartate <=> 4-Phospho-L-aspartate. ATP + L-Aspartate <=> ADP + 4-Phospho-L-aspartate (R00480, EC 2.7.2.4). Catalysed by aspartate kinase: Smon_1002.
2) 4-Phospho-L-aspartate <=> L-Aspartate 4-semialdehyde. L-Aspartate 4-semialdehyde + Orthophosphate + NADP+ <=> 4-Phospho-L-aspartate + NADPH + H+ (R02291, EC 1.2.1.11). Catalysed by aspartate-semialdehyde dehydrogenase: Smon_0997.
3) L-Aspartate 4-semialdehyde <=> (2S,4S)-4-Hydroxy-2,3,4,5-tetrahydrodipicolinate. L-Aspartate 4-semialdehyde + Pyruvate <=> (2S,4S)-4-Hydroxy-2,3,4,5-tetrahydrodipicolinate + H2O (R10147, EC 4.3.3.7). Catalysed by 4-hydroxy-tetrahydrodipicolinate synthase: Smon_0999.
4) (2S,4S)-4-Hydroxy-2,3,4,5-tetrahydrodipicolinate <=> 2,3,4,5-Tetrahydrodipicolinate. 2,3,4,5-Tetrahydrodipicolinate + NAD+ + H2O <=> (2S,4S)-4-Hydroxy-2,3,4,5-tetrahydrodipicolinate + NADH + H+ (R04198, EC 1.17.1.8). Catalysed by 4-hydroxy-tetrahydrodipicolinate reductase: Smon_1005. Alternatively: 2,3,4,5-Tetrahydrodipicolinate + NADP+ + H2O <=> (2S,4S)-4-Hydroxy-2,3,4,5-tetrahydrodipicolinate + NADPH + H+ (R04199, EC 1.17.1.8). Catalysed by 4-hydroxy-tetrahydrodipicolinate reductase: Smon_1005.
5) 2,3,4,5-Tetrahydrodipicolinate <=> LL-2,6-Diaminoheptanedioate. Reaction R07613.
6) LL-2,6-Diaminoheptanedioate <=> meso-2,6-Diaminoheptanedioate (R02735, EC 5.1.1.7). Catalysed by diaminopimelate epimerase: Smon_0998.
7) meso-2,6-Diaminoheptanedioate <=> L-Lysine. Reaction R00451.

[C5 isoprenoid biosynthesis, mevalonate pathway (module M00095, partly present)]
1) Acetyl-CoA <=> Acetoacetyl-CoA. 2 Acetyl-CoA <=> CoA + Acetoacetyl-CoA (R00238, EC 2.3.1.9). Catalysed by acetyl-CoA C-acetyltransferase: Smon_1292.
2) Acetoacetyl-CoA + Acetyl-CoA <=> (S)-3-Hydroxy-3-methylglutaryl-CoA. (S)-3-Hydroxy-3-methylglutaryl-CoA + CoA <=> Acetyl-CoA + H2O + Acetoacetyl-CoA (R01978, EC 2.3.3.10). Catalysed by hydroxymethylglutaryl-CoA synthase: Smon_1291.
3) (S)-3-Hydroxy-3-methylglutaryl-CoA <=> (R)-Mevalonate. Reaction R02082.
4) (R)-Mevalonate <=> (R)-5-Phosphomevalonate. ATP + (R)-Mevalonate <=> ADP + (R)-5-Phosphomevalonate (R02245, EC 2.7.1.36). Catalysed by mevalonate kinase: Smon_1124.
5) (R)-5-Phosphomevalonate <=> (R)-5-Diphosphomevalonate. ATP + (R)-5-Phosphomevalonate <=> ADP + (R)-5-Diphosphomevalonate (R03245, EC 2.7.4.2). Catalysed by phosphomevalonate kinase: Smon_1122.
6) (R)-5-Diphosphomevalonate <=> Isopentenyl diphosphate. ATP + (R)-5-Diphosphomevalonate <=> ADP + Orthophosphate + Isopentenyl diphosphate + CO2 (R01121, EC 4.1.1.33). Catalysed by diphosphomevalonate decarboxylase: Smon_1123.
7) Isopentenyl diphosphate <=> Dimethylallyl diphosphate (R01123, EC 5.3.3.2). Catalysed by isopentenyl-diphosphate Delta-isomerase: Smon_0009.

[Trehalose biosynthesis, D-glucose-1P => trehalose (module M00565, partly present)]
1) D-Glucose 1-phosphate <=> ADP-glucose. ATP + D-Glucose 1-phosphate <=> Diphosphate + ADP-glucose (R00948, EC 2.7.7.27). Catalysed by glucose-1-phosphate adenylyltransferase: Smon_0782.
2) ADP-glucose <=> Amylose. ADP-glucose + Amylose <=> ADP + Amylose (R02421, EC 2.4.1.21). Catalysed by starch synthase: Smon_0781.
3) Amylose <=> Starch (R02110, EC 2.4.1.18). Catalysed by 1,4-alpha-glucan branching enzyme: Smon_0294.
4) Starch <=> Maltodextrin. Reaction R11261.
5) Maltodextrin <=> 1-alpha-D-[(1->4)-alpha-D-Glucosyl](n-1)-alpha-D-glucopyranoside. Reaction R01824.
6) 1-alpha-D-[(1->4)-alpha-D-Glucosyl](n-1)-alpha-D-glucopyranoside <=> alpha,alpha-Trehalose. Reaction R11256.

[Further reactions]
* (S)-3-Hydroxy-3-methylglutaryl-CoA <=> (R)-Mevalonate. (R)-Mevalonate + CoA + 2 NAD+ <=> (S)-3-Hydroxy-3-methylglutaryl-CoA + 2 NADH + 2 H+ (R02081, EC 1.1.1.88). Catalysed by hydroxymethylglutaryl-CoA reductase: Smon_1290.
* L-Glutamate <=> L-Glutamyl-tRNA(Glu). tRNA(Glu) + L-Glutamate + ATP <=> L-Glutamyl-tRNA(Glu) + Diphosphate + AMP (R05578, EC 6.1.1.17). Catalysed by glutamyl-tRNA synthetase: Smon_0211.
* 2-Phosphoglycolate <=> Glycolate. 2-Phosphoglycolate + H2O <=> Glycolate + Orthophosphate (R01334, EC 3.1.3.18). Catalysed by phosphoglycolate phosphatase: Smon_1102.
* Glycine <=> Ammonia. Glycine + Tetrahydrofolate + NAD+ <=> 5,10-Methylenetetrahydrofolate + Ammonia + CO2 + NADH + H+ (R01221, EC 1.4.1.27). Catalysed by dihydrolipoyl dehydrogenase: Smon_1215.
* Riboflavin <=> FMN. ATP + Riboflavin <=> ADP + FMN (R00549, EC 2.7.1.26). Catalysed by riboflavin kinase / FMN adenylyltransferase: Smon_0763.
* FMN <=> FAD. ATP + FMN <=> Diphosphate + FAD (R00161, EC 2.7.7.2). Catalysed by riboflavin kinase / FMN adenylyltransferase: Smon_0763.
* D-Fructose 6-phosphate <=> D-Mannose 6-phosphate. D-Mannose 6-phosphate <=> D-Fructose 6-phosphate (R00772, EC 5.3.1.8). Catalysed by mannose-6-phosphate isomerase: Smon_1327.
* Anthraniloyl-CoA <=> 2-Methylquinolin-4-ol. Anthraniloyl-CoA + 2 Malonyl-CoA <=> 2-Methylquinolin-4-ol + 3 CO2 + 3 CoA (R12049, EC 2.3.1.-). Catalysed by acyl carrier protein: Smon_0779.
* L-Methionine <=> S-Adenosyl-L-methionine. Orthophosphate + Diphosphate + S-Adenosyl-L-methionine <=> ATP + L-Methionine + H2O (R00177, EC 2.5.1.6). Catalysed by S-adenosylmethionine synthetase: Smon_0415.
* Ammonia <=> L-Glutamine. ATP + L-Glutamate + Ammonia <=> ADP + Orthophosphate + L-Glutamine (R00253, EC 6.3.1.2). Catalysed by glutamine synthetase: Smon_0752.
* Carbamoyl phosphate <=> L-Citrulline. Carbamoyl phosphate + L-Ornithine <=> Orthophosphate + L-Citrulline (R01398, EC 2.1.3.3). Catalysed by ornithine carbamoyltransferase: Smon_0182.
* 2-Dehydropantoate <=> (R)-Pantoate. (R)-Pantoate + NADP+ <=> 2-Dehydropantoate + NADPH + H+ (R02472, EC 1.1.1.169). Catalysed by 2-dehydropantoate 2-reductase: Smon_1285.
* Phenylpyruvate <=> L-Phenylalanine. L-Phenylalanine + 2-Oxoglutarate <=> Phenylpyruvate + L-Glutamate (R00694, EC 2.6.1.1). Catalysed by aspartate aminotransferase: Smon_0549.
* trans,trans-Farnesyl diphosphate <=> di-trans,poly-cis-Undecaprenyl diphosphate. trans,trans-Farnesyl diphosphate + 8 Isopentenyl diphosphate <=> di-trans,poly-cis-Undecaprenyl diphosphate + 8 Diphosphate (R06447, EC 2.5.1.31). Catalysed by undecaprenyl diphosphate synthase: Smon_0591.
* L-Aspartate <=> Oxaloacetate. L-Aspartate + 2-Oxoglutarate <=> Oxaloacetate + L-Glutamate (R00355, EC 2.6.1.1). Catalysed by aspartate aminotransferase: Smon_0549.
* Pyruvate <=> Phosphoenolpyruvate. ATP + Pyruvate <=> ADP + Phosphoenolpyruvate (R00200, EC 2.7.1.40). Catalysed by pyruvate kinase: Smon_0413.
* Pyruvate <=> Acetyl-CoA. Pyruvate + CoA + NAD+ <=> Acetyl-CoA + CO2 + NADH + H+ (R00209, EC 1.2.1.104). Catalysed by pyruvate dehydrogenase E1 component subunit alpha: Smon_1218; pyruvate dehydrogenase E1 component subunit beta: Smon_1217; dihydrolipoyl dehydrogenase: Smon_1215; pyruvate dehydrogenase E2 component (dihydrolipoyllysine-residue acetyltransferase): Smon_1216.
* Pyruvate <=> Acetyl-CoA. 2 Reduced ferredoxin + Acetyl-CoA + CO2 + 2 H+ <=> 2 Oxidized ferredoxin + Pyruvate + CoA (R01196, EC 1.2.7.1). Catalysed by pyruvate-ferredoxin/flavodoxin oxidoreductase: Smon_0300.
* L-Tyrosine <=> 3-(4-Hydroxyphenyl)pyruvate. L-Tyrosine + 2-Oxoglutarate <=> 3-(4-Hydroxyphenyl)pyruvate + L-Glutamate (R00734, EC 2.6.1.1). Catalysed by aspartate aminotransferase: Smon_0549.
* Dimethylallyl diphosphate <=> tRNA containing 6-isopentenyladenosine. Dimethylallyl diphosphate + tRNA adenine <=> Diphosphate + tRNA containing 6-isopentenyladenosine (R01122, EC 2.5.1.75). Catalysed by tRNA dimethylallyltransferase: Smon_0313.
* 2-Oxoglutarate <=> Succinyl-CoA. 2-Oxoglutarate + CoA + NAD+ <=> Succinyl-CoA + CO2 + NADH + H+ (R08549, EC 1.2.1.105). Catalysed by dihydrolipoyl dehydrogenase: Smon_1215.
* 3-Phospho-D-glycerate <=> 3-Phospho-D-glyceroyl phosphate. ATP + 3-Phospho-D-glycerate <=> ADP + 3-Phospho-D-glyceroyl phosphate (R01512, EC 2.7.2.3). Catalysed by phosphoglycerate kinase: Smon_0135.
* L-Serine <=> Pyruvate. L-Serine <=> Pyruvate + Ammonia (R00220, EC 4.3.1.19). Catalysed by threonine dehydratase: Smon_1331.
* L-Cystathionine <=> L-Homocysteine. L-Cystathionine + H2O <=> L-Homocysteine + Ammonia + Pyruvate (R01286, EC 4.4.1.13). Catalysed by cysteine-S-conjugate beta-lyase: Smon_1347.
* 2-Phospho-D-glycerate <=> Phosphoenolpyruvate. 2-Phospho-D-glycerate <=> Phosphoenolpyruvate + H2O (R00658, EC 4.2.1.11). Catalysed by enolase 1/2/3: Smon_0967.
* 2-Phospho-D-glycerate <=> 3-Phospho-D-glycerate (R01518, EC 5.4.2.11). Catalysed by 2,3-bisphosphoglycerate-dependent phosphoglycerate mutase: Smon_1059.
* Ammonia <=> Carbamoyl phosphate. ATP + Ammonia + HCO3- <=> ADP + Carbamoyl phosphate + H2O (R00150, EC 2.7.2.2). Catalysed by carbamate kinase: Smon_0183.
* Phosphatidate <=> CDP-diacylglycerol. CTP + Phosphatidate <=> Diphosphate + CDP-diacylglycerol (R01799, EC 2.7.7.41). Catalysed by phosphatidate cytidylyltransferase: Smon_0592.
* 1,2-Diacyl-sn-glycerol <=> Phosphatidate. ATP + 1,2-Diacyl-sn-glycerol <=> ADP + Phosphatidate (R02240, EC 2.7.1.107). Catalysed by diacylglycerol kinase (ATP): Smon_0531.
* sn-Glycerol 3-phosphate <=> Glycerone phosphate. sn-Glycerol 3-phosphate + NAD+ <=> Glycerone phosphate + NADH + H+ (R00842, EC 1.1.1.94). Catalysed by glycerol-3-phosphate dehydrogenase (NAD(P)+): Smon_0576.
* sn-Glycerol 3-phosphate <=> Glycerone phosphate. sn-Glycerol 3-phosphate + NADP+ <=> Glycerone phosphate + NADPH + H+ (R00844, EC 1.1.1.94). Catalysed by glycerol-3-phosphate dehydrogenase (NAD(P)+): Smon_0576.
* sn-Glycerol 3-phosphate <=> 1-Acyl-sn-glycerol 3-phosphate. Acyl phosphate + sn-Glycerol 3-phosphate <=> 1-Acyl-sn-glycerol 3-phosphate + Orthophosphate (R12241, EC 2.3.1.275). Catalysed by acyl phosphate:glycerol-3-phosphate acyltransferase: Smon_0575.
* D-Ribulose 5-phosphate <=> D-Xylulose 5-phosphate (R01529, EC 5.1.3.1). Catalysed by ribulose-phosphate 3-epimerase: Smon_1205.
* D-Fructose 6-phosphate <=> D-Fructose 1,6-bisphosphate. ATP + D-Fructose 6-phosphate <=> ADP + D-Fructose 1,6-bisphosphate (R00756, EC 2.7.1.11). Catalysed by 6-phosphofructokinase 1: Smon_0412.
* D-Fructose 1,6-bisphosphate <=> Glycerone phosphate + D-Glyceraldehyde 3-phosphate (R01068, EC 4.1.2.13). Catalysed by fructose-bisphosphate aldolase, class II: Smon_0035.
* D-Glyceraldehyde 3-phosphate <=> Glycerone phosphate (R01015, EC 5.3.1.1). Catalysed by triosephosphate isomerase (TIM): Smon_0794.
* D-Glyceraldehyde 3-phosphate <=> 3-Phospho-D-glyceroyl phosphate. D-Glyceraldehyde 3-phosphate + Orthophosphate + NAD+ <=> 3-Phospho-D-glyceroyl phosphate + NADH + H+ (R01061, EC 1.2.1.12). Catalysed by glyceraldehyde 3-phosphate dehydrogenase (phosphorylating): Smon_0018.
* D-Glyceraldehyde 3-phosphate + D-Fructose 6-phosphate <=> D-Erythrose 4-phosphate + D-Xylulose 5-phosphate. D-Fructose 6-phosphate + D-Glyceraldehyde 3-phosphate <=> D-Erythrose 4-phosphate + D-Xylulose 5-phosphate (R01067, EC 2.2.1.1). Catalysed by transketolase: Smon_1146, Smon_1147, Smon_1381, Smon_1382.
* D-Glyceraldehyde 3-phosphate + Sedoheptulose 7-phosphate <=> D-Xylulose 5-phosphate + D-Ribose 5-phosphate. Sedoheptulose 7-phosphate + D-Glyceraldehyde 3-phosphate <=> D-Ribose 5-phosphate + D-Xylulose 5-phosphate (R01641, EC 2.2.1.1). Catalysed by transketolase: Smon_1146, Smon_1147, Smon_1381, Smon_1382.
* D-Ribose 5-phosphate <=> 5-Phospho-alpha-D-ribose 1-diphosphate. ATP + D-Ribose 5-phosphate <=> AMP + 5-Phospho-alpha-D-ribose 1-diphosphate (R01049, EC 2.7.6.1). Catalysed by ribose-phosphate pyrophosphokinase: Smon_1439.
* D-Ribose 5-phosphate <=> D-Ribulose 5-phosphate (R01056, EC 5.3.1.6). Catalysed by ribose 5-phosphate isomerase B: Smon_0559.
* D-Fructose 6-phosphate <=> D-Fructose 1,6-bisphosphate. D-Fructose 1,6-bisphosphate + H2O <=> D-Fructose 6-phosphate + Orthophosphate (R00762, EC 3.1.3.11). Catalysed by fructose-1,6-bisphosphatase II: Smon_0291.
* 2-Oxoadipate <=> Glutaryl-CoA. 2-Oxoadipate + CoA + NAD+ <=> Glutaryl-CoA + CO2 + NADH + H+ (R01933, EC 1.2.1.-). Catalysed by dihydrolipoyl dehydrogenase: Smon_1215.
* 2,3,4,5-Tetrahydrodipicolinate <=> N-Acetyl-L-2-amino-6-oxopimelate. 2,3,4,5-Tetrahydrodipicolinate + Acetyl-CoA + H2O <=> N-Acetyl-L-2-amino-6-oxopimelate + CoA (R04364, EC 2.3.1.89). Catalysed by tetrahydrodipicolinate N-acetyltransferase: Smon_1022.
* L-Arginine <=> L-Citrulline. L-Arginine + H2O <=> L-Citrulline + Ammonia (R00552, EC 3.5.3.6). Catalysed by arginine deiminase: Smon_0181.
* D-Glucose 1-phosphate <=> alpha-D-Glucose 6-phosphate (R00959, EC 5.4.2.2). Catalysed by phosphoglucomutase: Smon_1378.
* alpha-D-Glucose 6-phosphate <=> beta-D-Glucose 6-phosphate (R02739, EC 5.3.1.9). Catalysed by glucose-6-phosphate isomerase: Smon_1295.
* alpha-D-Glucose 6-phosphate <=> beta-D-Fructose 6-phosphate (R02740, EC 5.3.1.9). Catalysed by glucose-6-phosphate isomerase: Smon_1295.
* alpha-D-Glucose 6-phosphate <=> D-Fructose 6-phosphate (R13199, EC 5.3.1.9). Catalysed by glucose-6-phosphate isomerase: Smon_1295.
* D-Glucose 1-phosphate <=> D-Glucose 6-phosphate (R08639, EC 5.4.2.2). Catalysed by phosphoglucomutase: Smon_1378.
* D-Glucose 6-phosphate <=> D-Glucose. ATP + D-Glucose <=> ADP + D-Glucose 6-phosphate (R00299, EC 2.7.1.2). Catalysed by glucokinase: Smon_0037.
* D-Glucose 6-phosphate <=> D-Fructose 6-phosphate (R00771, EC 5.3.1.9). Catalysed by glucose-6-phosphate isomerase: Smon_1295.
* Starch <=> D-Glucose 1-phosphate. Starch + Orthophosphate <=> Amylose + D-Glucose 1-phosphate (R02111, EC 2.4.1.1). Catalysed by glycogen phosphorylase: Smon_0789; 4-alpha-glucanotransferase: Smon_0420, Smon_0816; pullulanase: Smon_0057, Smon_0421.
* Starch <=> Maltose + Dextrin. Starch <=> Dextrin + Maltose (R02112, EC 3.2.1.1, 3.2.1.133). Catalysed by alpha-amylase: Smon_1342; cyclomaltodextrinase / maltogenic alpha-amylase / neopullulanase: Smon_1393.
* Maltodextrin <=> Maltose. Maltodextrin + H2O <=> Maltose (R11262, EC 3.2.1.1, 3.2.1.133). Catalysed by alpha-amylase: Smon_1342; cyclomaltodextrinase / maltogenic alpha-amylase / neopullulanase: Smon_1393.
* L-Threonine <=> 2-Oxobutanoate. L-Threonine <=> 2-Oxobutanoate + Ammonia (R00996, EC 4.3.1.19). Catalysed by threonine dehydratase: Smon_1331.
* Aminofructose 6-phosphate <=> Iminoerythrose 4-phosphate. Aminofructose 6-phosphate + D-Ribose 5-phosphate <=> Iminoerythrose 4-phosphate + Sedoheptulose 7-phosphate (R06590, EC 2.2.1.1). Catalysed by transketolase: Smon_1146, Smon_1147, Smon_1381, Smon_1382.
* AMP <=> ADP. ATP + AMP <=> 2 ADP (R00127, EC 2.7.4.3). Catalysed by adenylate kinase: Smon_1344.
* IMP <=> 1-(5'-Phosphoribosyl)-5-formamido-4-imidazolecarboxamide. IMP + H2O <=> 1-(5'-Phosphoribosyl)-5-formamido-4-imidazolecarboxamide (R01127, EC 3.5.4.10). Catalysed by phosphoribosylaminoimidazolecarboxamide formyltransferase / IMP cyclohydrolase: Smon_0053.
* IMP <=> Xanthosine 5'-phosphate. IMP + NAD+ + H2O <=> Xanthosine 5'-phosphate + NADH + H+ (R01130, EC 1.1.1.205). Catalysed by IMP dehydrogenase: Smon_0948.
* Xanthosine 5'-phosphate <=> Xanthine. Xanthosine 5'-phosphate + Diphosphate <=> Xanthine + 5-Phospho-alpha-D-ribose 1-diphosphate (R02142, EC 2.4.2.8). Catalysed by hypoxanthine phosphoribosyltransferase: Smon_0329.
* Xanthosine 5'-phosphate <=> Xanthosine. Xanthosine 5'-phosphate + H2O <=> Xanthosine + Orthophosphate (R02719, EC 3.1.3.5). Catalysed by 5'-nucleotidase / UDP-sugar diphosphatase: Smon_0538.
* Xanthosine <=> Xanthine. Xanthosine + Orthophosphate <=> Xanthine + alpha-D-Ribose 1-phosphate (R02297, EC 2.4.2.1). Catalysed by purine-nucleoside phosphorylase: Smon_0760; purine-nucleoside phosphorylase: Smon_0510.
* L-Asparagine <=> L-Aspartate. ATP + L-Aspartate + Ammonia <=> AMP + Diphosphate + L-Asparagine (R00483, EC 6.3.1.1). Catalysed by aspartate--ammonia ligase: Smon_0946.
* (S)-Lactate <=> Pyruvate. (S)-Lactate + NAD+ <=> Pyruvate + NADH + H+ (R00703, EC 1.1.1.27). Catalysed by L-lactate dehydrogenase: Smon_0985.
* Ethanol <=> Acetaldehyde. Ethanol + NAD+ <=> Acetaldehyde + NADH + H+ (R00754, EC 1.1.1.1). Catalysed by acetaldehyde dehydrogenase / alcohol dehydrogenase: Smon_1052; alcohol dehydrogenase, propanol-preferring: Smon_0562.
* 5-Phosphoribosylamine <=> 5-Phospho-alpha-D-ribose 1-diphosphate. 5-Phosphoribosylamine + Diphosphate + L-Glutamate <=> L-Glutamine + 5-Phospho-alpha-D-ribose 1-diphosphate + H2O (R01072, EC 2.4.2.14). Catalysed by amidophosphoribosyltransferase: Smon_0050.
* alpha-D-Glucose <=> beta-D-Glucose (R01602, EC 5.1.3.3). Catalysed by aldose 1-epimerase: Smon_0321.
* beta-D-Glucose <=> beta-D-Glucose 6-phosphate. ATP + beta-D-Glucose <=> ADP + beta-D-Glucose 6-phosphate (R01600, EC 2.7.1.2). Catalysed by glucokinase: Smon_0037.
* Apo-[acyl-carrier protein] <=> Acyl-carrier protein. CoA + Apo-[acyl-carrier protein] <=> Adenosine 3',5'-bisphosphate + Acyl-carrier protein (R01625, EC 2.7.8.7). Catalysed by holo-[acyl-carrier protein] synthase: Smon_0568.
* alpha-D-Glucose <=> alpha-D-Glucose 6-phosphate. ATP + alpha-D-Glucose <=> ADP + alpha-D-Glucose 6-phosphate (R01786, EC 2.7.1.2). Catalysed by glucokinase: Smon_0037.
* Bilirubin beta-diglucuronide <=> D-Urobilinogen. Bilirubin beta-diglucuronide + 2 H2O + 3 Reduced acceptor <=> D-Urobilinogen + 2 D-Glucuronate + 3 Acceptor (R04979, EC 3.2.1.31). Catalysed by beta-glucuronidase: Smon_1310.
* 5-Phosphoribosylamine <=> 5'-Phosphoribosylglycinamide. ATP + 5-Phosphoribosylamine + Glycine <=> ADP + Orthophosphate + 5'-Phosphoribosylglycinamide (R04144, EC 6.3.4.13). Catalysed by phosphoribosylamine---glycine ligase: Smon_0054.
* 5'-Phosphoribosylglycinamide <=> 5'-Phosphoribosyl-N-formylglycinamide. 10-Formyltetrahydrofolate + 5'-Phosphoribosylglycinamide <=> Tetrahydrofolate + 5'-Phosphoribosyl-N-formylglycinamide (R04325, EC 2.1.2.2). Catalysed by phosphoribosylglycinamide formyltransferase 1: Smon_0052.
* 5'-Phosphoribosyl-N-formylglycinamide <=> 2-(Formamido)-N1-(5'-phosphoribosyl)acetamidine. ATP + 5'-Phosphoribosyl-N-formylglycinamide + L-Glutamine + H2O <=> ADP + Orthophosphate + 2-(Formamido)-N1-(5'-phosphoribosyl)acetamidine + L-Glutamate (R04463, EC 6.3.5.3). Catalysed by phosphoribosylformylglycinamidine synthase: Smon_0046.
* 2-(Formamido)-N1-(5'-phosphoribosyl)acetamidine <=> Aminoimidazole ribotide. ATP + 2-(Formamido)-N1-(5'-phosphoribosyl)acetamidine <=> ADP + Orthophosphate + Aminoimidazole ribotide (R04208, EC 6.3.3.1). Catalysed by phosphoribosylformylglycinamidine cyclo-ligase: Smon_0051.
* 5-Carboxyamino-1-(5-phospho-D-ribosyl)imidazole <=> 1-(5-Phospho-D-ribosyl)-5-amino-4-imidazolecarboxylate (R07405, EC 5.4.99.18). Catalysed by 5-(carboxyamino)imidazole ribonucleotide mutase: Smon_0047.
* 1-(5-Phospho-D-ribosyl)-5-amino-4-imidazolecarboxylate <=> 1-(5'-Phosphoribosyl)-5-amino-4-(N-succinocarboxamide)-imidazole. ATP + 1-(5-Phospho-D-ribosyl)-5-amino-4-imidazolecarboxylate + L-Aspartate <=> ADP + Orthophosphate + 1-(5'-Phosphoribosyl)-5-amino-4-(N-succinocarboxamide)-imidazole (R04591, EC 6.3.2.6). Catalysed by phosphoribosylaminoimidazole-succinocarboxamide synthase: Smon_0049.
* 1-(5'-Phosphoribosyl)-5-amino-4-(N-succinocarboxamide)-imidazole <=> 1-(5'-Phosphoribosyl)-5-amino-4-imidazolecarboxamide. 1-(5'-Phosphoribosyl)-5-amino-4-(N-succinocarboxamide)-imidazole <=> Fumarate + 1-(5'-Phosphoribosyl)-5-amino-4-imidazolecarboxamide (R04559, EC 4.3.2.2). Catalysed by adenylosuccinate lyase: Smon_0331.
* 1-(5'-Phosphoribosyl)-5-amino-4-imidazolecarboxamide <=> 1-(5'-Phosphoribosyl)-5-formamido-4-imidazolecarboxamide. 10-Formyltetrahydrofolate + 1-(5'-Phosphoribosyl)-5-amino-4-imidazolecarboxamide <=> Tetrahydrofolate + 1-(5'-Phosphoribosyl)-5-formamido-4-imidazolecarboxamide (R04560, EC 2.1.2.3). Catalysed by phosphoribosylaminoimidazolecarboxamide formyltransferase / IMP cyclohydrolase: Smon_0053.
* N6-Acetyl-LL-2,6-diaminoheptanedioate <=> N-Acetyl-L-2-amino-6-oxopimelate. N6-Acetyl-LL-2,6-diaminoheptanedioate + 2-Oxoglutarate <=> N-Acetyl-L-2-amino-6-oxopimelate + L-Glutamate (R04467, EC 2.6.1.-). Catalysed by aminotransferase: Smon_0642.
* Links Sinigrin and Sinigrin-6-phosphate. Sinigrin + Protein N(pi)-phospho-L-histidine <=> Sinigrin-6-phosphate + Protein histidine (R13791, EC 2.7.1.-). Catalysed by beta-glucoside PTS system EIICBA component: Smon_1353.
* UDP-glucose <=> D-Glucose 1-phosphate. UTP + D-Glucose 1-phosphate <=> Diphosphate + UDP-glucose (R00289, EC 2.7.7.9). Catalysed by UTP--glucose-1-phosphate uridylyltransferase: Smon_0734.
* Enzyme N6-(dihydrolipoyl)lysine + NAD+ <=> Enzyme N6-(lipoyl)lysine + NADH + H+ (R07618, EC 1.8.1.4). Catalysed by dihydrolipoyl dehydrogenase: Smon_1215.
* Sinigrin-6-phosphate + H2O <=> Allyl isothiocyanate + Sulfate + D-Glucose 6-phosphate (R13792, EC 3.2.1.86). Catalysed by 6-phospho-beta-glucosidase: Smon_0202, Smon_1352.

[Modules complete in this genome]
* C10-C20 isoprenoid biosynthesis, bacteria (M00364)

[Related pathways]
* Glycolysis / Gluconeogenesis; Citrate cycle (TCA cycle); Pentose phosphate pathway; Ascorbate and aldarate metabolism; Arginine biosynthesis; Purine metabolism; Alanine, aspartate and glutamate metabolism; Glycine, serine and threonine metabolism; Monobactam biosynthesis; Cysteine and methionine metabolism; Valine, leucine and isoleucine degradation; Lysine biosynthesis; Tryptophan metabolism; Phenylalanine, tyrosine and tryptophan biosynthesis; Starch and sucrose metabolism; Streptomycin biosynthesis; Glycerophospholipid metabolism; Glyoxylate and dicarboxylate metabolism; Butanoate metabolism; Riboflavin metabolism; Pantothenate and CoA biosynthesis; Porphyrin metabolism; Terpenoid backbone biosynthesis
